One subsystem of Lactobacillus_reuteri_MM2_3_ (opencobra/cobratoolbox), a genome-scale metabolic model of Limosilactobacillus reuteri MM2-3: 41 reactions and 22 genes.

1. D-alanine-polyphosphoribitol ligase
   45 D-alanine + 45 ATP + Prenol-45n teichoic acid -> 45 AMP + 45 Water + 45 Diphosphate + Prenol-45n teichoic acid-alanine substituted  (cytosol)
   Genes: 585517.3.peg.1631 and 585517.3.peg.1632 and 585517.3.peg.1633 and 585517.3.peg.1634

2. glucosamine-1-phosphate N-acetyltransferase, EC 2.3.1.157, 2.3.1.4
   Acetyl-CoA + D-Glucosamine 1-phosphate -> N-Acetyl-D-glucosamine 1-phosphate + Coenzyme A + proton  (cytosol)
   Genes: 585517.3.peg.1608

3. glutamine synthetase (uaaAgld), EC 6.3.1.2
   ATP + Ammonium + Undecaprenyl-diphospho-N-acetylmuramoyl-(N-acetylglucosamine)-L-alanyl-D-glutamyl-L-lysyl-D-alanyl-D-alanine -> ADP + proton + hydrogenphosphate + Undecaprenyl-diphospho-N-acetylmuramoyl-(N-acetylglucosamine)-L-alanyl-D-glutaminyl-L-lysyl-D-alanyl-D-alanine  (cytosol)
   Genes: 585517.3.peg.1768

4. Hexadecanoyl(palmitoyl)-glycerol-3-phosphate O-acyltransferase
   Glycerol 3-phosphate + fa6coa,Iso-C16:0 CoA Isohexadecanoyl-CoA <-> 1-hexadecanoyl-sn-glycerol 3-phosphate + Coenzyme A  (cytosol)
   Genes: 585517.3.peg.1420 and 585517.3.peg.1421 and 585517.3.peg.1811

5. phosphoglucosamine mutase, EC 5.4.2.10
   D-Glucosamine 1-phosphate <-> D-Glucosamine 6-phosphate  (cytosol)
   Genes: 585517.3.peg.1158 or 585517.3.peg.1193

6. Polyglycerol-phosphate alpha-glucosyltransferase
   Prenol-45n teichoic acid + 45 UDPglucose <-> 45 proton + Prenol-45n teichoic acid-glucose substituted + 45 UDP  (cytosol)
   Genes: 585517.3.peg.486 and 585517.3.peg.487

7. Stearoyl-glycerol-3-phosphate O-acyltransferase
   Glycerol 3-phosphate + Stearoyl-CoA (n-C18:0CoA) -> 1-octadecanoyl-sn-glycerol 3-phosphate + Coenzyme A  (cytosol)
   Genes: 585517.3.peg.1420 and 585517.3.peg.1421 and 585517.3.peg.1811

8. Tetradecanoyl-CoA(myristoyl)-glycerol-3-phosphate O-acyltransferase
   Glycerol 3-phosphate + Tetradecanoyl-CoA (n-C14:0CoA) <-> 1-tetradecanoyl-sn-glycerol 3-phosphate + Coenzyme A  (cytosol)
   Genes: 585517.3.peg.1420 and 585517.3.peg.1421 and 585517.3.peg.1811

9. Myristoyl-lipoteichoic acid synthesis n=24 linked glucose substituted
   Myristoyllipoteichoic acid (n=24), linked, unsubstituted + 24 UDPglucose <-> 24 proton + Myristoyllipoteichoic acid (n=24), linked, glucose substituted + 24 UDP  (cytosol)
   Genes: 585517.3.peg.486 and 585517.3.peg.487

10. Palmitoyl-lipoteichoic acid synthesis n=24 linked glucose substituted
   Palmitoyllipoteichoic acid (n=24), linked, unsubstituted + 24 UDPglucose <-> 24 proton + Palmitoyllipoteichoic acid (n=24), linked, glucose substituted + 24 UDP  (cytosol)
   Genes: 585517.3.peg.486 and 585517.3.peg.487

11. Stearoyl-lipoteichoic acsd synthesis n=24 linked glucose substituted
   Stearoyllipoteichoic acid (n=24), linked, unsubstituted + 24 UDPglucose <-> 24 proton + Stearoyllipoteichoic acid (n=24), linked, glucose substituted + 24 UDP  (cytosol)
   Genes: 585517.3.peg.486 and 585517.3.peg.487

12. Anteisopentadecanoyl-lipoteichoic acid synthesis n=24 linked glucose substituted
   Anteisopentadecanoyllipoteichoic acid (n=24), linked, unsubstituted + 24 UDPglucose <-> Anteisopentadecanoyllipoteichoic acid (n=24), linked, glucose substituted + 24 proton + 24 UDP  (cytosol)
   Genes: 585517.3.peg.486 and 585517.3.peg.487

13. Anteisoheptadecanoyl-lipoteichoic acid synthesis n=24 linked glucose substituted
   Anteisoheptadecanoyllipoteichoic acid (n=24), linked, unsubstituted + 24 UDPglucose <-> Anteisoheptadecanoyllipoteichoic acid (n=24), linked, glucose substituted + 24 proton + 24 UDP  (cytosol)
   Genes: 585517.3.peg.486 and 585517.3.peg.487

14. Isotetradecanoyl-lipoteichoic acid synthesis n=24 linked glucose substituted
   Isotetradecanoyllipoteichoic acid (n=24), linked, unsubstituted + 24 UDPglucose <-> 24 proton + Isotetradecanoyllipoteichoic acid (n=24), linked, glucose substituted + 24 UDP  (cytosol)
   Genes: 585517.3.peg.486 and 585517.3.peg.487

15. Isopentadecanoyl-lipoteichoic acid synthesis n=24 linked glucose substituted
   Isopentadecanoyllipoteichoic acid (n=24), linked, unsubstituted + 24 UDPglucose <-> 24 proton + Isopentadecanoyllipoteichoic acid (n=24), linked, glucose substituted + 24 UDP  (cytosol)
   Genes: 585517.3.peg.486 and 585517.3.peg.487

16. Isohexadecanoyl-lipoteichoic acid synthesis n=24 linked glucose substituted
   Isohexadecanoyllipoteichoic acid (n=24), linked, unsubstituted + 24 UDPglucose <-> 24 proton + Isohexadecanoyllipoteichoic acid (n=24), linked, glucose substituted + 24 UDP  (cytosol)
   Genes: 585517.3.peg.486 and 585517.3.peg.487

17. Isoheptadecanoyl-lipoteichoic acid synthesis n=24 linked glucose substituted
   Isoheptadecanoyllipoteichoic acid (n=24), linked, unsubstituted + 24 UDPglucose <-> 24 proton + Isoheptadecanoyllipoteichoic acid (n=24), linked, glucose substituted + 24 UDP  (cytosol)
   Genes: 585517.3.peg.486 and 585517.3.peg.487

18. Myristoyl-lipoteichoic acid synthesis n=24 unlinked D-alanine substituted
   24 D-alanine + 24 ATP + Myristoyllipoteichoic acid (n=24), linked, unsubstituted -> 24 AMP + 24 Water + Myristoyllipoteichoic acid (n=24), linked, D-alanine substituted + 24 Diphosphate  (cytosol)
   Genes: 585517.3.peg.1631

19. Palmitoyl-lipoteichoic acid synthesis n=24 unlinked D-alanine substituted
   24 D-alanine + 24 ATP + Palmitoyllipoteichoic acid (n=24), linked, unsubstituted -> 24 AMP + 24 Water + Palmitoyllipoteichoic acid (n=24), linked, D-alanine substituted + 24 Diphosphate  (cytosol)
   Genes: 585517.3.peg.1631

20. Stearoyl-lipoteichoic acid synthesis n=24 unlinked D-alanine substituted
   24 D-alanine + 24 ATP + Stearoyllipoteichoic acid (n=24), linked, unsubstituted -> 24 AMP + 24 Water + 24 Diphosphate + Stearoyllipoteichoic acid (n=24), linked, D-alanine substituted  (cytosol)
   Genes: 585517.3.peg.1631

21. Anteisopentadecanoyl-lipoteichoic acid synthesis n=24 unlinked D-alanine substituted
   Anteisopentadecanoyllipoteichoic acid (n=24), linked, unsubstituted + 24 D-alanine + 24 ATP -> Anteisopentadecanoyllipoteichoic acid (n=24), linked, D-alanine substituted + 24 AMP + 24 Water + 24 Diphosphate  (cytosol)
   Genes: 585517.3.peg.1631

22. Anteisoheptadecanoyl-lipoteichoic acid synthesis n=24 unlinked D-alanine substituted
   Anteisoheptadecanoyllipoteichoic acid (n=24), linked, unsubstituted + 24 D-alanine + 24 ATP -> Anteisoheptadecanoyllipoteichoic acid (n=24), linked, D-alanine substituted + 24 AMP + 24 Water + 24 Diphosphate  (cytosol)
   Genes: 585517.3.peg.1631

23. Isotetradecanoyl-lipoteichoic acid synthesis n=24 unlinked D-alanine substituted
   24 D-alanine + 24 ATP + Isotetradecanoyllipoteichoic acid (n=24), linked, unsubstituted -> 24 AMP + 24 Water + Isotetradecanoyllipoteichoic acid (n=24), linked, D-alanine substituted + 24 Diphosphate  (cytosol)
   Genes: 585517.3.peg.1631

24. Isopentadecanoyl-lipoteichoic acid synthesis n=24 unlinked D-alanine substituted
   24 D-alanine + 24 ATP + Isopentadecanoyllipoteichoic acid (n=24), linked, unsubstituted -> 24 AMP + 24 Water + Isopentadecanoyllipoteichoic acid (n=24), linked, D-alanine substituted + 24 Diphosphate  (cytosol)
   Genes: 585517.3.peg.1631

25. Isohexadecanoyl-lipoteichoic acid synthesis n=24 unlinked D-alanine substituted
   24 D-alanine + 24 ATP + Isohexadecanoyllipoteichoic acid (n=24), linked, unsubstituted -> 24 AMP + 24 Water + Isohexadecanoyllipoteichoic acid (n=24), linked, D-alanine substituted + 24 Diphosphate  (cytosol)
   Genes: 585517.3.peg.1631

26. Isoheptadecanoyl-lipoteichoic acid synthesis n=24 unlinked D-alanine substituted
   24 D-alanine + 24 ATP + Isoheptadecanoyllipoteichoic acid (n=24), linked, unsubstituted -> 24 AMP + 24 Water + Isoheptadecanoyllipoteichoic acid (n=24), linked, D-alanine substituted + 24 Diphosphate  (cytosol)
   Genes: 585517.3.peg.1631

27. UDP-N-acetylenolpyruvoylglucosamine reductase, EC 1.3.1.98
   proton + Nicotinamide adenine dinucleotide phosphate - reduced + UDP-N-acetyl-3-O-(1-carboxyvinyl)-D-glucosamine -> Nicotinamide adenine dinucleotide phosphate + UDP-N-acetylmuramate  (cytosol)
   Genes: 585517.3.peg.1164

28. UDP-N-acetylmuramoyl-L-alanine synthetase, EC 6.3.2.8
   L-alanine + ATP + UDP-N-acetylmuramate -> ADP + proton + hydrogenphosphate + UDP-N-acetylmuramoyl-L-alanine  (cytosol)
   Genes: 585517.3.peg.1719

29. UDP-N-acetylmuramoyl-L-alanyl-D-glutamate synthetase, EC 6.3.2.9
   ATP + D-Glutamate + UDP-N-acetylmuramoyl-L-alanine -> ADP + proton + hydrogenphosphate + UDP-N-acetylmuramoyl-L-alanyl-D-glutamate  (cytosol)
   Genes: 585517.3.peg.1233

30. UDP-N-acetylmuramoyl-L-alanyl-D-glutamyl-meso-2,6-diaminopimelate synthetase, EC 6.3.2.13
   meso-2,6-Diaminoheptanedioate + ATP + UDP-N-acetylmuramoyl-L-alanyl-D-glutamate -> ADP + proton + hydrogenphosphate + UDP-N-acetylmuramoyl-L-alanyl-D-gamma-glutamyl-meso-2,6-diaminopimelate  (cytosol)

31. UDP-N-acetylmuramoyl-L-alanyl-D-glutamyl-meso-2,6-diaminopimeloyl-D-alanyl-D-alanine synthetase, EC 6.3.2.10
   D-Alanyl-D-alanine + ATP + UDP-N-acetylmuramoyl-L-alanyl-D-gamma-glutamyl-meso-2,6-diaminopimelate -> ADP + proton + hydrogenphosphate + UDP-N-acetylmuramoyl-L-alanyl-D-glutamyl-meso-2,6-diaminopimeloyl-D-alanyl-D-alanine  (cytosol)
   Genes: 585517.3.peg.1628

32. phospho-N-acetylmuramoyl-pentapeptide-transferase (meso-2,6-diaminopimelate), EC 2.7.8.13
   Undecaprenyl phosphate + UDP-N-acetylmuramoyl-L-alanyl-D-glutamyl-meso-2,6-diaminopimeloyl-D-alanyl-D-alanine -> Undecaprenyl-diphospho-N-acetylmuramoyl-L-alanyl-D-glutamyl-meso-2,6-diaminopimeloyl-D-alanyl-D-alanine + UMP  (cytosol)
   Genes: 585517.3.peg.1232

33. UDP-N-acetylglucosamine-N-acetylmuramyl-(pentapeptide)pyrophosphoryl-undecaprenol N-acetylglucosamine transferase, EC 2.4.1.227
   UDP-N-acetyl-alpha-D-glucosamine(2-) + Undecaprenyl-diphospho-N-acetylmuramoyl-L-alanyl-D-glutamyl-meso-2,6-diaminopimeloyl-D-alanyl-D-alanine -> proton + Undecaprenyl-diphospho-N-acetylmuramoyl-(N-acetylglucosamine)-L-ala-D-glu-meso-2,6-diaminopimeloyl-D-ala-D-ala + UDP  (cytosol)
   Genes: 585517.3.peg.1234

34. glutamine synthetase (uaagmda), EC 6.3.1.2
   ATP + Ammonium + Undecaprenyl-diphospho-N-acetylmuramoyl-(N-acetylglucosamine)-L-ala-D-glu-meso-2,6-diaminopimeloyl-D-ala-D-ala -> ADP + proton + hydrogenphosphate + Undecaprenyl-diphospho-N-acetylmuramoyl-(N-acetylglucosamine)-L-alanyl-D-glutaminyl-meso-2,6-diaminopimeloyl-D-alanyl-D-alanine  (cytosol)
   Genes: 585517.3.peg.1768

35. Peptidoglycan subunit synthesis
   Peptidoglycan polymer (n-1 subunits) + proton + Undecaprenyl-diphospho-N-acetylmuramoyl-(N-acetylglucosamine)-L-ala-D-glu-meso-2,6-diaminopimeloyl-D-ala-D-ala -> Peptidoglycan polymer (n subunits) + carbon dioxide + Undecaprenyl diphosphate  (cytosol)
   Genes: 585517.3.peg.1703 or 585517.3.peg.834

36. undecaprenyl-diphosphatase
   Water + Undecaprenyl diphosphate -> proton + hydrogenphosphate + Undecaprenyl phosphate  (cytosol)

37. phospho-N-acetylmuramoyl-pentapeptide-transferase (gamma-glutamate), EC 2.7.8.13
   UDP-N-acetylmuramoyl-L-alanyl-gamma-D-glutamyl-L-lysyl-D-alanyl-D-alanine + Undecaprenyl phosphate -> Undecaprenyl-diphospho-N-acetylmuramoyl-L-alanyl-gamma-D-glutamyl-L-lysyl-D-alanyl-D-alanine + UMP  (cytosol)
   Genes: 585517.3.peg.1232

38. UDP-N-acetylglucosamine-N-acetylmuramyl-(pentapeptide)pyrophosphoryl-undecaprenol N-acetylglucosamine transferase, EC 2.4.1.227
   Undecaprenyl-diphospho-N-acetylmuramoyl-L-alanyl-gamma-D-glutamyl-L-lysyl-D-alanyl-D-alanine + UDP-N-acetyl-alpha-D-glucosamine(2-) -> proton + Undecaprenyl-diphospho-N-acetylmuramoyl-(N-acetylglucosamine)-L-alanyl-gamma-D-glutamyl-L-lysyl-D-alanyl-D-alanine + UDP  (cytosol)
   Genes: 585517.3.peg.1234

39. glutamine synthetase (uaaGgla), EC 6.3.1.2, 6.3.5.-
   ATP + Ammonium + Undecaprenyl-diphospho-N-acetylmuramoyl-(N-acetylglucosamine)-L-alanyl-gamma-D-glutamyl-L-lysyl-D-alanyl-D-alanine -> ADP + proton + hydrogenphosphate + Undecaprenyl-diphospho-N-acetylmuramoyl-(N-acetylglucosamine)-L-alanyl-D-isoglutaminyl-L-lysyl-D-alanyl-D-alanine  (cytosol)
   Genes: 585517.3.peg.1768

40. Undecaprenyl diphosphate synthase, EC 2.5.1, 2.5.1.31, 2.5.1.
   Farnesyl diphosphate + 8 Isopentenyl diphosphate -> 8 Diphosphate + Undecaprenyl diphosphate  (cytosol)

41. URFGTT, EC 2.1.1.163, 2.1.1.201
   2-Octaprenyl-6-methoxy-1,4-benzoquinone + S-Adenosyl-L-methionine -> 2-Octaprenyl-3-methyl-6-methoxy-1,4-benzoquinone + S-Adenosyl-L-homocysteine + proton  (cytosol)
   Genes: 585517.3.peg.1503

Genes: 585517.3.peg.1631, 585517.3.peg.1632, 585517.3.peg.1633, 585517.3.peg.1634, 585517.3.peg.1608, 585517.3.peg.1768, 585517.3.peg.1420, 585517.3.peg.1421, 585517.3.peg.1811, 585517.3.peg.1232, 585517.3.peg.1703, 585517.3.peg.834, 585517.3.peg.1158, 585517.3.peg.1193, 585517.3.peg.486, 585517.3.peg.487, 585517.3.peg.1234, 585517.3.peg.1233, 585517.3.peg.1719, 585517.3.peg.1164, 585517.3.peg.1628, 585517.3.peg.1503

Subsystem: Cell wall biosynthesis